Gut microbiome atlas model msp_1308: One carbon pool by folate
Organism: Turicibacter sanguinis 2 (metagenomic species pangenome msp_1308)
13 reactions.
The model file names no subsystems; reactions are grouped by the subsystem or pathway that their identifiers have in BiGG, VMH, KEGG or MetaCyc, so a group may be only a fragment of its pathway.

- NADH + H+ + Dihydrofolate → NAD + Tetrahydrofolate in the cytosol. 5,6,7,8-Tetrahydrofolate:NAD+ oxidoreductase (EC 1.5.1.3), no gene assigned.
- ATP + Formate + Tetrahydrofolate → ADP + Phosphate + 10-Formyltetrahydrofolate in the cytosol. Formate:tetrahydrofolate ligase (ADP-forming) (EC 3.5.4.9, 6.3.4.3), no gene assigned.
- H2O + 5-10-Methenyltetrahydrofolate ⇌ H+ + 10-Formyltetrahydrofolate in the cytosol. 5,10-Methenyltetrahydrofolate 5-hydrolase(decyclizing) (EC 3.5.4.9, 6.3.4.3), no gene assigned.
- 10-Formyltetrahydrofolate + L-Methionyl-tRNA → H+ + Tetrahydrofolate + N-Formylmethionyl-tRNA in the cytosol. 10-Formyltetrahydrofolate:L-methionyl-tRNA N-formyltransferase (EC 2.1.2.9), no gene assigned.
- 2 NADP + Tetrahydrofolate → 2 NADPH + 2 H+ + Folate in the cytosol. dihydrofolate reductase (EC 1.5.1.3), no gene assigned.
- 2 NAD + Tetrahydrofolate ⇌ 2 NADH + 2 H+ + Folate in the cytosol. 5,6,7,8-Tetrahydrofolate:NAD+ oxidoreductase (EC 1.5.1.3), no gene assigned.
- NADPH + H+ + Dihydrofolate → NADP + Tetrahydrofolate in the cytosol. 5,6,7,8-Tetrahydrofolate:NADP+ oxidoreductase (EC 1.5.1.3), no gene assigned.
- NADP + 5-10-Methylenetetrahydrofolate ⇌ NADPH + 5-10-Methenyltetrahydrofolate in the cytosol. 5,10-methylenetetrahydrofolate:NADP+ oxidoreductase (EC 1.5.1.5), no gene assigned.
- H2O + 5-10-Methenyltetrahydrofolate + GAR → 2 H+ + Tetrahydrofolate + N-Formyl-GAR in the cytosol. rxn03005 (EC 2.1.2.2), no gene assigned.
- NAD + Dihydrofolate → NADH + H+ + Folate in the cytosol. Dihydrofolate:NAD+ oxidoreductase (EC 1.5.1.3), no gene assigned.
- NADP + Dihydrofolate → NADPH + H+ + Folate in the cytosol. Dihydrofolate:NADP+ oxidoreductase (EC 1.5.1.3), no gene assigned.
- ATP + 5-Formyltetrahydrofolate → ADP + Phosphate + 5-10-Methenyltetrahydrofolate in the cytosol. 5-Formyltetrahydrofolate cyclo-ligase (ADP-forming) (EC 6.3.3.2), no gene assigned.
- NADH + H+ + 5-10-Methylenetetrahydrofolate → NAD + 5-Methyltetrahydrofolate in the cytosol. 5-methyltetrahydrofolate:NAD+ oxidoreductase (EC 1.5.1.20), no gene assigned.